One subsystem of Gut microbiome atlas model msp_0477, a genome-scale metabolic model of Firmicutes bacterium CAG:83 (metagenomic species pangenome msp_0477): 5 reactions.
The model file names no subsystems; reactions are grouped by the subsystem or pathway that their identifiers have in BiGG, VMH, KEGG or MetaCyc, so a group may be only a fragment of its pathway.

1. 5-Oxoproline amidohydrolase (ATP-hydrolysing), EC 3.5.2.9
   2 H2O + ATP + 5-Oxoproline → ADP + Phosphate + L-Glutamate + H+  (cytosol)

2. glutathione hydralase (periplasmic), EC 2.3.2.2, 3.4.11.4
   H2O + GSH ⇌ L-Glutamate + Cys-Gly  (cytosol)

3. membrane alanyl aminopeptidase, EC 3.4.11.2, 3.4.11.1, 3.4.11.23, 3.4.13.3
   H2O + Cys-Gly ⇌ Glycine + L-Cysteine  (cytosol)

4. gamma-L-Glutamyl-L-cysteine:glycine ligase (ADP-forming), EC 6.3.2.3
   ATP + Glycine + gamma-Glutamylcysteine → ADP + Phosphate + GSH + H+  (cytosol)

5. Isocitrate:NADP+ oxidoreductase (decarboxylating), EC 1.1.1.42
   NADP + Isocitrate → NADPH + CO2 + 2-Oxoglutarate  (cytosol)

Subsystem: Glutathione metabolism